One subsystem of BiGGr 562_29101, a genome-scale metabolic model of Escherichia coli (genome 562.29101): 16 reactions and 16 genes.
The model file names no subsystems; reactions are grouped by the subsystem or pathway that their identifiers have in BiGG, VMH, KEGG or MetaCyc, so a group may be only a fragment of its pathway.

1. 3-isopropylmalate dehydrogenase, EC 1.1.1.85
   (2R,3S)-3-isopropylmalate(2-) + NAD(1-) → (2S)-2-isopropyl-3-oxosuccinate(2-) + hydron + NADH(2-)  (cytosol)
   Genes: HEONIOLP_03905 or HEONIOLP_05092

2. 2-Oxo-4-methyl-3-carboxypentanoate decarboxylation, EC 1.1.1.85
   (2S)-2-isopropyl-3-oxosuccinate(2-) + hydron → 4-methyl-2-oxopentanoate + CO2  (cytosol)
   Genes: none (spontaneous)

3. leucine transaminase (irreversible), EC 2.6.1.42, 2.6.1.6, 2.6.1.67
   4-methyl-2-oxopentanoate + L-glutamate(1-) → 2-oxoglutarate(2-) + L-leucine zwitterion  (cytosol)
   Genes: HEONIOLP_03072 or HEONIOLP_03417

4. isoleucine transaminase, EC 2.6.1.42
   2-oxoglutarate(2-) + L-isoleucine zwitterion ⇌ (S)-3-methyl-2-oxovalerate + L-glutamate(1-)  (cytosol)
   Genes: HEONIOLP_03072

5. valine transaminase, EC 2.6.1.42, 2.6.1.6
   2-oxoglutarate(2-) + L-valine zwitterion ⇌ 3-methyl-2-oxobutanoate + L-glutamate(1-)  (cytosol)
   Genes: HEONIOLP_03072

6. 2-isopropylmalate synthase, EC 2.3.3.13
   3-methyl-2-oxobutanoate + acetyl-CoA(4-) + H2O → (2S)-2-isopropylmalate(2-) + coenzyme A(4-) + hydron  (cytosol)
   Genes: HEONIOLP_03906

7. 2-isopropylmalate hydratase, EC 4.2.1.33
   2-isopropylmaleate(2-) + H2O ⇌ (2S)-2-isopropylmalate(2-)  (cytosol)
   Genes: HEONIOLP_03903 and HEONIOLP_03904

8. 2-aceto-2-hydroxybutanoate synthase, EC 2.2.1.6
   2-oxobutanoate + hydron + pyruvate → (S)-2-acetyl-2-hydroxybutanoate + CO2  (cytosol)
   Genes: (HEONIOLP_02981 and HEONIOLP_02982) or (HEONIOLP_03908 and HEONIOLP_03909)

9. ketol-acid reductoisomerase (2-Acetolactate), EC 1.1.1.86
   (S)-2-acetyl-2-hydroxybutanoate + hydron + NADPH(4-) ⇌ (2R,3R)-2,3-dihydroxy-3-methylpentanoate + NADP(3-)  (cytosol)
   Genes: HEONIOLP_03076

10. Dihydroxy-acid dehydratase (2,3-dihydroxy-3-methylpentanoate), EC 4.2.1.9
   (2R,3R)-2,3-dihydroxy-3-methylpentanoate → (S)-3-methyl-2-oxovalerate + H2O  (cytosol)
   Genes: HEONIOLP_03073

11. ketol-acid reductoisomerase (2,3-dihydroxy-3-methylbutanoate), EC 1.1.1.383, 1.1.1.86
   (R)-2,3-dihydroxy-3-methylbutanoate + NADP(3-) ⇌ (2S)-2-hydroxy-2-methyl-3-oxobutanoate + hydron + NADPH(4-)  (cytosol)
   Genes: HEONIOLP_03076

12. acetolactate synthase, EC 2.2.1.6
   hydron + 2 pyruvate → (2S)-2-hydroxy-2-methyl-3-oxobutanoate + CO2  (cytosol)
   Genes: (HEONIOLP_03908 and HEONIOLP_03909) or (HEONIOLP_02981 and HEONIOLP_02982)

13. Valine-pyruvate aminotransferase, EC 2.6.1.66
   3-methyl-2-oxobutanoate + L-alanine ⇌ pyruvate + L-valine zwitterion  (cytosol)
   Genes: HEONIOLP_02801

14. dihydroxy-acid dehydratase (2,3-dihydroxy-3-methylbutanoate), EC 4.2.1.9
   (R)-2,3-dihydroxy-3-methylbutanoate → 3-methyl-2-oxobutanoate + H2O  (cytosol)
   Genes: HEONIOLP_03073

15. 3-isopropylmalate dehydratase, EC 4.2.1.33
   (2R,3S)-3-isopropylmalate(2-) ⇌ 2-isopropylmaleate(2-) + H2O  (cytosol)
   Genes: HEONIOLP_03903 and HEONIOLP_03904

16. L-threonine deaminase, EC 4.3.1.19
   L-threonine zwitterion → 2-oxobutanoate + ammonium  (cytosol)
   Genes: HEONIOLP_03074 or HEONIOLP_02327

Genes: HEONIOLP_03072, HEONIOLP_03903, HEONIOLP_03904, HEONIOLP_02981, HEONIOLP_02982, HEONIOLP_03908, HEONIOLP_03909, HEONIOLP_03073, HEONIOLP_03417, HEONIOLP_03905, HEONIOLP_05092, HEONIOLP_03076, HEONIOLP_03906, HEONIOLP_03074, HEONIOLP_02327, HEONIOLP_02801

Subsystem: Valine, leucine, and isoleucine metabolism